W294_S159.asm1 (Gibbons-Lab/2023_cdiff_venturelli): Leucine Fermentation
Organism: an organism or community that the file does not name
5 reactions and 6 genes.
The model file names no subsystems; reactions are grouped by the subsystem or pathway that their identifiers have in BiGG, VMH, KEGG or MetaCyc, so a group may be only a fragment of its pathway.

1. H2CPD
   4-Methyl-2-oxopentanoate + 2 H+ + NADH -> (R)-2-hydroxyisocaproate + NAD+  (cytosol)
   Genes: W294_S159_k141_58_161

2. H2CT
   CoA + (R)-2-hydroxyisocaproate -> (R)-2-hydroxyisocaproyl-CoA + H2O  (cytosol)
   Genes: W294_S159_k141_58_160

3. H2CD
   (R)-2-hydroxyisocaproyl-CoA + H+ -> H2O + 2-Isocaprenoyl-CoA  (cytosol)
   Genes: W294_S159_k141_58_157 and W294_S159_k141_58_158 and W294_S159_k141_58_159

4. L2OA
   H+ + 2-Isocaprenoyl-CoA + NADH -> 2-Isocaproyl-CoA + NAD+  (cytosol)
   Genes: W294_S159_k141_58_156

5. ICCT
   H2O + 2-Isocaproyl-CoA -> CoA + H+ + Isocaproate  (cytosol)
   Genes: W294_S159_k141_58_160

Genes: W294_S159_k141_58_157, W294_S159_k141_58_158, W294_S159_k141_58_159, W294_S159_k141_58_161, W294_S159_k141_58_160, W294_S159_k141_58_156